Model Exported from COBRA Toolbox (emilpaulitz/PCM): lysine synthesis
Organism: an organism or community that the file does not name
4 reactions and 4 genes.

reaction | equation | compartment | EC | gene rule | PMID
Tetrahydrodipicolinate synthase | Pyruvate + Aspartate 4-semialdehyde -> H2O, water + H+, proton + (2S,4S)-4-Hydroxy-2,3,4,5-tetrahydrodipicolinate | chloroplast | 4.3.3.7 | ATJea_2G44420 | -
DAP aminotransferase | H2O, water + Glutamate + H+, proton + 2,3,4,5-Tetrahydrodipicolinate -> alpha-Ketoglutarate, 2-Oxoglutarate + Diaminopimelate | chloroplast | 2.6.1.83 | ATJea_4G40620 | -
DAP decarboxylase | H+, proton + meso-Diaminopimelate -> CO2, carbon dioxide + Lysine | chloroplast | 4.1.1.20 | ATJea_3G23490 | -
DAP decarboxylase | H+, proton + meso-Diaminopimelate -> CO2, carbon dioxide + Lysine | chloroplast | 4.1.1.20 | ATJea_5G20180 | -